P2_A3 (Mvgnu/glyclact): Glycolysis
Organism: an organism or community that the file does not name
3 reactions and 1 gene.
The model file names no subsystems; reactions are grouped by the subsystem or pathway that their identifiers have in BiGG, VMH, KEGG or MetaCyc, so a group may be only a fragment of its pathway.

1. Dehydrogluconokinase (2DHGLCK), EC 2.7.1.13
   2-Dehydro-D-gluconate + ATP + 2 H+ → 6-Phospho-2-dehydro-D-gluconate + ADP  (cytosol)
   Genes: JCDJINHA_03165
   Rhea 10788, 10789; KEGG R02658; MetaNetX MNXR94789

2. Phosphogluconate 2 dehydrogenase (PGLCNDH), EC 1.1.1.43
   6-Phospho-2-dehydro-D-gluconate + NADPH ⇌ 6-Phospho-D-gluconate + 2 H+ + NADP+  (cytosol)
   Rhea 16817, 16818; KEGG R02034; MetaNetX MNXR102540

3. Gluconate 2 dehydrogenase  periplasm (GAD2ktpp)
   D-Gluconate [periplasm] + Ubiquinone-8 [cytosol] ⇌ 2-Dehydro-D-gluconate [periplasm] + Ubiquinol-8 [cytosol]